One subsystem of AGORA2 Cutibacterium acnes HL067PA1, a genome-scale metabolic model of Cutibacterium acnes HL067PA1, version 2.01: 160 reactions and 66 genes (part 1 of 2).

reaction | equation | compartment | EC | gene rule | PMID
2-Acyl-1-(1-alkenyl)-sn-glycero-3-phosphate hydrolase | 2-Acyl-1-(1-Alkenyl)-Sn-Glycero-3-Phosphate + H2O <-> 1-Alkenyl-2-acylglycerol + 2 H+ + phosphate | cytosol | - | WP_032500099.1 | -
CDPcholine:1-alkenyl-2-acylglycerol cholinephosphotransferase | 1-Alkenyl-2-acylglycerol + CDPcholine <-> Choline plasmalogen + CMP + H+ | cytosol | - | WP_002524713.1 | -
1-tetradecanoyl-sn-glycerol 3-phosphate O-acyltransferase (n-C12:0) | 1-acyl-sn-glycerol 3-phosphate(2-) + Dodecanoyl-ACP (n-C12:0ACP) -> acyl carrier protein + 1,2-didodecanoyl-sn-glycerol 3-phosphate | cytosol | 2.3.1.51 | HMPREF9608_RS00295 or HMPREF9608_RS09415 or WP_002516470.1 or WP_002515236.1 or HMPREF9608_RS11240 or WP_014166978.1 or WP_002517791.1 | -
2-methylbutanoyl-CoA[acyl-carrier-protein] transferase | 2-methylbutanoyl-CoA(4-) + acyl carrier protein <-> 2-methylbutanoyl-ACP,2-methylbutyryl-ACP + CoA | cytosol | 2.3.1.180 | HMPREF9608_RS08230 | -
14-methyl-hexa-decanoyl-ACP[acyl-carrier-protein] transferase | 14-methyl-hexa-decanoyl-ACP + CoA <-> acyl carrier protein + fa12coa,Anteiso-C17:0 CoA Anteisoheptadecanoyl-CoA | cytosol | 2.3.1.180 | HMPREF9608_RS08230 | -
12-methyl-tetra-decanoyl-ACP[acyl-carrier-protein] transferase | 12-methyl-tetra-decanoyl-ACP + CoA <-> acyl carrier protein + fa4coa,Anteiso-C15:0 CoA Anteisopentadecanoyl-CoA | cytosol | 2.3.1.180 | HMPREF9608_RS08230 | -
2-methylpropionyl-CoA[acyl-carrier-protein] transferase | acyl carrier protein + isobutyryl-CoA(4-) <-> 2-methylpropionyl-ACP,isobutyryl-ACP + CoA | cytosol | 2.3.1.180 | HMPREF9608_RS08230 | -
14-methyl-pentadecanoyl-ACP[acyl-carrier-protein] transferase | 14-methyl-pentadecanoyl-ACP + CoA <-> acyl carrier protein + fa6coa,Iso-C16:0 CoA Isohexadecanoyl-CoA | cytosol | 2.3.1.180 | HMPREF9608_RS08230 | -
15-methyl-hexa-decanoyl-ACP[acyl-carrier-protein] transferase | 15-methyl-hexa-decanoyl-ACP + CoA <-> acyl carrier protein + fa11coa, Iso-C17:0 CoA Isoheptadecanoyl-CoA | cytosol | 2.3.1.180 | HMPREF9608_RS08230 | -
13-methyl-tetra-decanoyl-ACP[acyl-carrier-protein] transferase | 13-methyl-tetra-decanoyl-ACP + CoA <-> acyl carrier protein + fa3coa,Iso-C15:0 CoA Isopentadecanoyl-CoA | cytosol | 2.3.1.180 | HMPREF9608_RS08230 | -
12-methyl-tridecanoyl-ACP[acyl-carrier-protein] transferase | 12-methyl-tridecanoyl-ACP + CoA <-> acyl carrier protein + fa1coa,Iso-C14:0 CoA Isotetradecanoyl-CoA | cytosol | 2.3.1.180 | HMPREF9608_RS08230 | -
3-methylbutanoyl-CoA[acyl-carrier-protein] transferase | acyl carrier protein + Isovaleryl-CoA <-> 3-methylbutanoyl-ACP,isovaleryl-ACP + CoA | cytosol | 2.3.1.180 | HMPREF9608_RS08230 | -
hexadecanoyl-ACP[acyl-carrier-protein] transferase | CoA + Palmitoyl-ACP (n-C16:0ACP) <-> acyl carrier protein + Palmitoyl-CoA (n-C16:0CoA) | cytosol | 2.3.1.180 | HMPREF9608_RS08230 | -
stearyl-ACP[acyl-carrier-protein] transferase | CoA + Octadecanoyl-ACP (n-C18:0ACP) <-> acyl carrier protein + Stearoyl-CoA (n-C18:0CoA) | cytosol | 2.3.1.180 | HMPREF9608_RS08230 | -
tetradecanoyl-ACP[acyl-carrier-protein] transferase | CoA + Myristoyl-ACP (n-C14:0ACP) <-> acyl carrier protein + Tetradecanoyl-CoA (n-C14:0CoA) | cytosol | 2.3.1.180 | HMPREF9608_RS08230 | -
myristoyl-1-acylglycerol-3-phosphate O-acyltransferase | 1-tetradecanoyl-sn-glycerol 3-phosphate + Tetradecanoyl-CoA (n-C14:0CoA) -> CoA + 1,2-ditetradecanoyl-sn-glycerol 3-phosphate | cytosol | 2.3.1.51 | HMPREF9608_RS11240 or WP_014166978.1 or WP_002517791.1 or HMPREF9608_RS00295 or HMPREF9608_RS09415 or WP_002515236.1 or WP_002516470.1 | -
CDP-diacylglycerol synthetase (n-C14:0) | CTP + H+ + 1,2-ditetradecanoyl-sn-glycerol 3-phosphate -> CDP-1,2-ditetradecanoylglycerol + Diphosphate | cytosol | 2.7.7.41 | WP_002516978.1 or HMPREF9608_RS02560 | -
Phosphatidylglycerol synthase (n-C14:0) | CDP-1,2-ditetradecanoylglycerol + Glycerol 3-phosphate -> CMP + H+ + Phosphatidylglycerophosphate (ditetradecanoyl, n-C14:0) | cytosol | 2.7.8.5 | WP_002546293.1 or HMPREF9608_RS07750 or HMPREF9608_RS08120 or HMPREF9608_RS07755 or WP_002513638.1 or WP_002518986.1 | -
stearoyl-1-acylglycerol-3-phosphate O-acyltransferase | 1-octadecanoyl-sn-glycerol 3-phosphate + Stearoyl-CoA (n-C18:0CoA) -> CoA + 1,2-dioctadecanoyl-sn-glycerol 3-phosphate | cytosol | 2.3.1.51 | WP_014166978.1 or HMPREF9608_RS11240 or WP_002517791.1 or HMPREF9608_RS00295 or HMPREF9608_RS09415 or WP_002516470.1 or WP_002515236.1 | -
CDP-diacylglycerol synthetase (n-C18:0) | CTP + H+ + 1,2-dioctadecanoyl-sn-glycerol 3-phosphate -> CDP-1,2-dioctadecanoylglycerol + Diphosphate | cytosol | 2.7.7.41 | WP_002516978.1 or HMPREF9608_RS02560 | -
Phosphatidylglycerol synthase (n-C18:0) | CDP-1,2-dioctadecanoylglycerol + Glycerol 3-phosphate -> CMP + H+ + Phosphatidylglycerophosphate (dioctadecanoyl, n-C18:0) | cytosol | 2.7.8.5 | WP_002546293.1 or HMPREF9608_RS07750 or HMPREF9608_RS08120 or HMPREF9608_RS07755 or WP_002518986.1 or WP_002513638.1 | -
phosphatidylglycerol phosphate phosphatase (n-C18:0) | H2O + Phosphatidylglycerophosphate (dioctadecanoyl, n-C18:0) -> Phosphatidylglycerol (dioctadecanoyl, n-C18:0) + phosphate | cytosol | 3.1.3.27 | - | -
stearoyl-cardiolipin synthase | 2 Phosphatidylglycerol (dioctadecanoyl, n-C18:0) <-> cardiolipin (tetraoctadecanoyl, n-C18:0) + Glycerol | cytosol | 2.7.8.- | HMPREF9608_RS01025 | -
myristoyl-cardiolipin synthase | 2 Phosphatidylglycerol (ditetradecanoyl, n-C14:0) <-> cardiolipin (tetratetradecanoyl, n-C14:0) + Glycerol | cytosol | 2.7.8.- | HMPREF9608_RS01025 | -
palmitoyl-cardiolipin synthase | 2 Phosphatidylglycerol (dihexadecanoyl, n-C16:0) <-> cardiolipin (tetrahexadecanoyl, n-C16:0) + Glycerol | cytosol | 2.7.8.- | HMPREF9608_RS01025 | -
anteisopentadecanoyl-cardiolipin synthase | 2 Phosphatidylglycerol (12-methyl-tetradecanoyl, anteiso-C15) <-> cardiolipin (12-methyl-tetradecanoyl, anteiso-C15) + Glycerol | cytosol | 2.7.8.- | HMPREF9608_RS01025 | -
anteisoheptadecanoyl-cardiolipin synthase | 2 Phosphatidylglycerol (14-methyl-hexadecanoyl, anteiso-C17) <-> cardiolipin (14-methyl-hexadecanoyl, anteiso-C17) + Glycerol | cytosol | 2.7.8.- | HMPREF9608_RS01025 | -
isotetradecanoyl-cardiolipin synthase | 2 Phosphatidylglycerol (12-methyltridecanoyl, iso-C14) <-> cardiolipin (12-methyl-tridecanoyl, iso-C14) + Glycerol | cytosol | 2.7.8.- | HMPREF9608_RS01025 | -
isopentadecanoyl-cardiolipin synthase | 2 Phosphatidylglycerol (13-methyltetradecanoyl, iso-C15) <-> cardiolipin (13-methyl-tetradecanoyl, iso-C15) + Glycerol | cytosol | 2.7.8.- | HMPREF9608_RS01025 | -
isohexadecanoyl-cardiolipin synthase | 2 Phosphatidylglycerol (14-methylpentadecanoyl, iso-C16) <-> cardiolipin (14-methyl-pentadecanoyl, iso-C16) + Glycerol | cytosol | 2.7.8.- | HMPREF9608_RS01025 | -
isoheptadecanoyl-cardiolipin synthase | 2 Phosphatidylglycerol (15-methyl-hexadecanoyl, iso-C17) <-> cardiolipin (15-methyl-hexadecanoyl, iso-C17) + Glycerol | cytosol | 2.7.8.- | HMPREF9608_RS01025 | -
Glycerol Kinase | ATP + Glycerol -> ADP + Glycerol 3-phosphate + H+ | cytosol | 2.7.1.30 | HMPREF9608_RS03220 or WP_002524547.1 | -
glycerol-3-phosphate acyltransferase (C18:0) | Glycerol 3-phosphate + Octadecanoyl-ACP (n-C18:0ACP) -> 1-octadecanoyl-sn-glycerol 3-phosphate + acyl carrier protein | cytosol | 2.3.1.15 | - | -
1-octadecanoyl-sn-glycerol 3-phosphate O-acyltransferase (n-C18:0) | 1-octadecanoyl-sn-glycerol 3-phosphate + Octadecanoyl-ACP (n-C18:0ACP) -> acyl carrier protein + 1,2-dioctadecanoyl-sn-glycerol 3-phosphate | cytosol | 2.3.1.51 | WP_002517791.1 or HMPREF9608_RS11240 or WP_014166978.1 or WP_002515236.1 or WP_002516470.1 or HMPREF9608_RS09415 or HMPREF9608_RS00295 | -
Phosphatidate phosphatase (n-C18:0) | H2O + 1,2-dioctadecanoyl-sn-glycerol 3-phosphate -> 1,2-Diacyl-sn-glycerol (dioctadecanoyl, n-C18:0) + phosphate | cytosol | 3.1.3.4 | - | -
diacylglycerol kinase (n-C18:0) | 1,2-Diacyl-sn-glycerol (dioctadecanoyl, n-C18:0) + ATP -> ADP + H+ + 1,2-dioctadecanoyl-sn-glycerol 3-phosphate | cytosol | 2.7.1.107 | WP_002546296.1 or WP_002522165.1 | -
Lysophospholipase L1 (2-acylglycerophosphotidate, n-C18:0) | 1-octadecanoyl-sn-glycerol 3-phosphate + H2O -> Glycerol 3-phosphate + H+ + octadecanoate (n-C18:0) | cytosol | 3.1.1.5 | (WP_002515422.1 or HMPREF9608_RS10030 or WP_002518388.1 or HMPREF9608_RS10025 or HMPREF9608_RS01800 or WP_073860679.1) or (HMPREF9608_RS06355 or HMPREF9608_RS02085 or HMPREF9608_RS02080 or HMPREF9608_RS06360) | -
anteisoheptadecanoyl-glycerol-3-phosphate O-acyltransferase | fa12coa,Anteiso-C17:0 CoA Anteisoheptadecanoyl-CoA + Glycerol 3-phosphate -> 1-anteisoheptadecanoyl-sn-glycerol 3-phosphate (14-methyl-hexadecanoyl, anteiso-C17) + CoA | cytosol | 2.3.1.15 | - | -
anteisoheptadecanoyl-1-acylglycerol-3-phosphate O-acyltransferase | 1-anteisoheptadecanoyl-sn-glycerol 3-phosphate (14-methyl-hexadecanoyl, anteiso-C17) + fa12coa,Anteiso-C17:0 CoA Anteisoheptadecanoyl-CoA -> CoA + 1,2-dianteisoheptadecanoyl-sn-glycerol 3-phosphate (14-methyl-hexadecanoyl, anteiso-C17) | cytosol | 2.3.1.51 | WP_002515236.1 or WP_002516470.1 or HMPREF9608_RS09415 or HMPREF9608_RS00295 or WP_002517791.1 or WP_014166978.1 or HMPREF9608_RS11240 | -
anteisoheptadecanoyl-phosphatidate cytidylyltransferase | CTP + H+ + 1,2-dianteisoheptadecanoyl-sn-glycerol 3-phosphate (14-methyl-hexadecanoyl, anteiso-C17) -> CDP-1,2-dianteisoheptadecanoylglycerol (14-methyl-hexadecanoyl, anteiso-C17) + Diphosphate | cytosol | 2.7.7.41 | WP_002516978.1 or HMPREF9608_RS02560 | -
anteisoheptadecanoyl-CDPdiacylglycerolsn-glycerol-3-phosphate 3-phosphatidyltransferase | CDP-1,2-dianteisoheptadecanoylglycerol (14-methyl-hexadecanoyl, anteiso-C17) + Glycerol 3-phosphate -> CMP + H+ + Phosphatidylglycerophosphate (14-methyl-hexadecanoyl, anteiso-C17) | cytosol | 2.7.8.5 | HMPREF9608_RS08120 or HMPREF9608_RS07750 or WP_002546293.1 or WP_002518986.1 or WP_002513638.1 or HMPREF9608_RS07755 | -
anteisoheptadecanoyl-Phosphatidylglycerophosphate phosphohydrolase | H2O + Phosphatidylglycerophosphate (14-methyl-hexadecanoyl, anteiso-C17) -> Phosphatidylglycerol (14-methyl-hexadecanoyl, anteiso-C17) + phosphate | cytosol | 3.1.3.27 | - | -
anteisoheptadecanoyl-CDPdiacylglycerol-serine O-phosphatidyltransferase | CDP-1,2-dianteisoheptadecanoylglycerol (14-methyl-hexadecanoyl, anteiso-C17) + L-serine -> CMP + H+ + Phosphatidylserine (14-methyl-hexadecanoyl, anteiso-C17) | cytosol | 2.7.8.8 | - | -
anteisoheptadecanoyl-phosphatidylserine decarboxylase | H+ + Phosphatidylserine (14-methyl-hexadecanoyl, anteiso-C17) -> CO2 + Phosphatidylethanolamine (14-methyl-hexadecanoyl, anteiso-C17) | cytosol | 4.1.1.65 | - | -
anteisoheptadecanoyl-phosphatidic acid phosphatase | H2O + 1,2-dianteisoheptadecanoyl-sn-glycerol 3-phosphate (14-methyl-hexadecanoyl, anteiso-C17) -> 1,2-Dianteisoheptadecanoyl-sn-glycerol + phosphate | cytosol | 3.1.3.4 | - | -
anteisoheptadecanoyl-UDP-glucosyltransferase (monoglucosyl) | 1,2-Dianteisoheptadecanoyl-sn-glycerol + UDPglucose <-> H+ + Monoglucosyl-1,2 dianteisoheptadecanoylglycerol + UDP | cytosol | - | - | -
anteisoheptadecanoyl-UDP-glucosyltransferase (diglucosyl) | Monoglucosyl-1,2 dianteisoheptadecanoylglycerol + UDPglucose <-> Diglucosyl-1,2 dianteisoheptadecanoylglycerol + H+ + UDP | cytosol | - | - | -
anteisoheptadecanoyl-Diacylglycerol kinase | 1,2-Dianteisoheptadecanoyl-sn-glycerol + ATP -> ADP + H+ + 1,2-dianteisoheptadecanoyl-sn-glycerol 3-phosphate (14-methyl-hexadecanoyl, anteiso-C17) | cytosol | 2.7.1.107 | WP_002546296.1 or WP_002522165.1 | -
isoheptadecanoyl-glycerol-3-phosphate O-acyltransferase | Glycerol 3-phosphate + fa11coa, Iso-C17:0 CoA Isoheptadecanoyl-CoA -> 1-isoheptadecanoyl-sn-glycerol 3-phosphate (15-methyl-hexadecanoyl, iso-C17) + CoA | cytosol | 2.3.1.15 | - | -
isoheptadecanoyl-1-acylglycerol-3-phosphate O-acyltransferase | 1-isoheptadecanoyl-sn-glycerol 3-phosphate (15-methyl-hexadecanoyl, iso-C17) + fa11coa, Iso-C17:0 CoA Isoheptadecanoyl-CoA -> CoA + 1,2-diisoheptadecanoyl-sn-glycerol 3-phosphate (15-methyl-hexadecanoyl, iso-C17) | cytosol | 2.3.1.51 | HMPREF9608_RS00295 or HMPREF9608_RS09415 or WP_002515236.1 or WP_002516470.1 or HMPREF9608_RS11240 or WP_014166978.1 or WP_002517791.1 | -
isoheptadecanoyl-phosphatidate cytidylyltransferase | CTP + H+ + 1,2-diisoheptadecanoyl-sn-glycerol 3-phosphate (15-methyl-hexadecanoyl, iso-C17) -> CDP-1,2-diisoheptadecanoylglycerol (15-methyl-hexadecanoyl, iso-C17) + Diphosphate | cytosol | 2.7.7.41 | HMPREF9608_RS02560 or WP_002516978.1 | -
isoheptadecanoyl-CDPdiacylglycerolsn-glycerol-3-phosphate 3-phosphatidyltransferase | CDP-1,2-diisoheptadecanoylglycerol (15-methyl-hexadecanoyl, iso-C17) + Glycerol 3-phosphate -> CMP + H+ + Phosphatidylglycerophosphate (15-methyl-hexadecanoyl, iso-C17) | cytosol | 2.7.8.5 | WP_002546293.1 or HMPREF9608_RS07750 or HMPREF9608_RS08120 or HMPREF9608_RS07755 or WP_002518986.1 or WP_002513638.1 | -
isoheptadecanoyl-Phosphatidylglycerophosphate phosphohydrolase | H2O + Phosphatidylglycerophosphate (15-methyl-hexadecanoyl, iso-C17) -> Phosphatidylglycerol (15-methyl-hexadecanoyl, iso-C17) + phosphate | cytosol | 3.1.3.27 | - | -
isoheptadecanoyl-CDPdiacylglycerol-serine O-phosphatidyltransferase | CDP-1,2-diisoheptadecanoylglycerol (15-methyl-hexadecanoyl, iso-C17) + L-serine -> CMP + H+ + Phosphatidylserine (15-methyl-hexadecanoyl, iso-C17) | cytosol | 2.7.8.8 | - | -
isoheptadecanoyl-phosphatidylserine decarboxylase | H+ + Phosphatidylserine (15-methyl-hexadecanoyl, iso-C17) -> CO2 + Phosphatidylethanolamine (15-methyl-hexadecanoyl, iso-C17) | cytosol | 4.1.1.65 | - | -
isoheptadecanoyl-phosphatidic acid phosphatase | H2O + 1,2-diisoheptadecanoyl-sn-glycerol 3-phosphate (15-methyl-hexadecanoyl, iso-C17) -> 1,2-Diisoheptadecanoyl-sn-glycerol + phosphate | cytosol | 3.1.3.4 | - | -
isoheptadecanoyl-Diacylglycerol kinase | 1,2-Diisoheptadecanoyl-sn-glycerol + ATP -> ADP + H+ + 1,2-diisoheptadecanoyl-sn-glycerol 3-phosphate (15-methyl-hexadecanoyl, iso-C17) | cytosol | 2.7.1.107 | WP_002546296.1 or WP_002522165.1 | -
glycerol-3-phosphate cytidylyltransferase | CTP + Glycerol 3-phosphate + H+ -> CDPglycerol + Diphosphate | cytosol | 2.7.7.39 | - | -
Glycerol-3-Phosphate Dehydrogenase (NAD) | Glycerol 3-phosphate + NAD+ <-> Dihydroxyacetone phosphate + H+ + NADH | cytosol | 1.1.1.94 | - | -
Alkaline Phosphatase | Dihydroxyacetone phosphate + H2O -> glycerone + phosphate | cytosol | 3.1.3.1 | WP_002515873.1 or WP_002515940.1 or WP_002524882.1 or WP_002515785.1 | -
dihydroxyacetone kinase | ATP + glycerone -> ADP + Dihydroxyacetone phosphate + H+ | cytosol | 2.7.1.29 | HMPREF9608_RS09890 | -
glycerol-3-phosphate dehydrogenase (ubiquinone-8) | Glycerol 3-phosphate + Ubiquinone-8 -> Dihydroxyacetone phosphate + Ubiquinol-8 | cytosol | 1.1.99.5 | WP_002516474.1 | -
glycerol-3-phosphate dehydrogenase (menaquinone-8) | Glycerol 3-phosphate + Menaquinone 8 -> Dihydroxyacetone phosphate + Menaquinol 8 | cytosol | 1.1.99.5 | HMPREF9608_RS11180 and (HMPREF9608_RS11185 or WP_002516442.1) | -
glycerol-3-phosphate dehydrogenase (demethylmenaquinone-8) | 2-Demethylmenaquinone 8 + Glycerol 3-phosphate -> 2-Demethylmenaquinol 8 + Dihydroxyacetone phosphate | cytosol | 1.1.99.5 | HMPREF9608_RS11180 and (WP_002516442.1 or HMPREF9608_RS11185) | -
glycerol 3 phosphate dehydrogenase FAD irreversible | FAD + Glycerol 3-phosphate -> Dihydroxyacetone phosphate + FADH2 | cytosol | - | (WP_002516442.1 or HMPREF9608_RS11185) or HMPREF9608_RS11180 or WP_002516474.1 | -
Phosphatidylglycerol synthase (n-C12:0) | CDP-1,2-didodecanoylglycerol + Glycerol 3-phosphate -> CMP + H+ + Phosphatidylglycerophosphate (didodecanoyl, n-C12:0) | cytosol | 2.7.8.5 | HMPREF9608_RS08120 or HMPREF9608_RS07750 or WP_002546293.1 or WP_002518986.1 or WP_002513638.1 or HMPREF9608_RS07755 | -
Phosphatidylglycerol synthase (n-C14:1) | CDP-1,2-ditetradec-7-enoylglycerol + Glycerol 3-phosphate -> CMP + H+ + Phosphatidylglycerophosphate (ditetradec-7-enoyl, n-C14:1) | cytosol | 2.7.8.5 | HMPREF9608_RS07755 or WP_002513638.1 or WP_002518986.1 or WP_002546293.1 or HMPREF9608_RS07750 or HMPREF9608_RS08120 | -
Phosphatidylglycerol synthase (n-C16:0) | CDP-1,2-dihexadecanoylglycerol + Glycerol 3-phosphate -> CMP + H+ + Phosphatidylglycerophosphate (dihexadecanoyl, n-C16:0) | cytosol | 2.7.8.5 | WP_002546293.1 or HMPREF9608_RS07750 or HMPREF9608_RS08120 or HMPREF9608_RS07755 or WP_002518986.1 or WP_002513638.1 | -
Phosphatidylglycerol synthase (n-C16:1) | CDP-1,2-dihexadec-9-enoylglycerol + Glycerol 3-phosphate -> CMP + H+ + Phosphatidylglycerophosphate (dihexadec-9-enoyl, n-C16:1) | cytosol | 2.7.8.5 | WP_002546293.1 or HMPREF9608_RS07750 or HMPREF9608_RS08120 or HMPREF9608_RS07755 or WP_002518986.1 or WP_002513638.1 | -
Phosphatidylglycerol synthase (n-C18:1) | CDP-1,2-dioctadec-11-enoylglycerol + Glycerol 3-phosphate -> CMP + H+ + Phosphatidylglycerophosphate (dioctadec-11-enoyl, n-C18:1) | cytosol | 2.7.8.5 | WP_002518986.1 or WP_002513638.1 or HMPREF9608_RS07755 or HMPREF9608_RS08120 or WP_002546293.1 or HMPREF9608_RS07750 | -
anteisopentadecanoyl-CDPdiacylglycerolsn-glycerol-3-phosphate 3-phosphatidyltransferase | CDP-1,2-dianteisopentadecanoylglycerol (12-methyl-tetradecanoyl, anteiso-C15) + Glycerol 3-phosphate -> CMP + H+ + Phosphatidylglycerophosphate (12-methyl-tetradecanoyl, anteiso-C15) | cytosol | 2.7.8.5 | HMPREF9608_RS07750 or WP_002546293.1 or HMPREF9608_RS08120 or HMPREF9608_RS07755 or WP_002518986.1 or WP_002513638.1 | -
isotetradecanoyl-CDPdiacylglycerolsn-glycerol-3-phosphate 3-phosphatidyltransferase | CDP-1,2-diisotetradecanoylglycerol (12-methyl-tridecanoyl, iso-C14) + Glycerol 3-phosphate -> CMP + H+ + Phosphatidylglycerophosphate (12-methyltridecanoyl, iso-C14) | cytosol | 2.7.8.5 | WP_002513638.1 or WP_002518986.1 or HMPREF9608_RS07755 or HMPREF9608_RS08120 or HMPREF9608_RS07750 or WP_002546293.1 | -
isopentadecanoyl-CDPdiacylglycerolsn-glycerol-3-phosphate 3-phosphatidyltransferase | CDP-1,2-diisopentadecanoylglycerol (13-methyl-tetradecanoyl, iso-C15) + Glycerol 3-phosphate -> CMP + H+ + Phosphatidylglycerophosphate (13-methyltetradecanoyl, iso-C15) | cytosol | 2.7.8.5 | HMPREF9608_RS08120 or WP_002546293.1 or HMPREF9608_RS07750 or WP_002513638.1 or WP_002518986.1 or HMPREF9608_RS07755 | -
isohexadecanoyl-CDPdiacylglycerolsn-glycerol-3-phosphate 3-phosphatidyltransferase | CDP-1,2-diisohexadecanoylglycerol (14-methyl-pentadecanoyl, iso-C16) + Glycerol 3-phosphate -> CMP + H+ + Phosphatidylglycerophosphate (14-methylpentadecanoyl, iso-C16) | cytosol | 2.7.8.5 | HMPREF9608_RS07750 or WP_002546293.1 or HMPREF9608_RS08120 or HMPREF9608_RS07755 or WP_002518986.1 or WP_002513638.1 | -
Phosphatidylserine syntase (n-C18:0) | CDP-1,2-dioctadecanoylglycerol + L-serine -> CMP + H+ + phosphatidylserine (dioctadecanoyl, n-C18:0) | cytosol | 2.7.8.8 | - | -
Phosphatidylserine decarboxylase (n-C18:0) | H+ + phosphatidylserine (dioctadecanoyl, n-C18:0) -> CO2 + phosphatidylethanolamine (dioctadecanoyl, n-C18:0) | cytosol | 4.1.1.65 | - | -
palmitoyl-1-acylglycerol-3-phosphate O-acyltransferase | 1-hexadecanoyl-sn-glycerol 3-phosphate + Palmitoyl-CoA (n-C16:0CoA) -> CoA + 1,2-dihexadecanoyl-sn-glycerol 3-phosphate | cytosol | 2.3.1.51 | WP_002517791.1 or WP_014166978.1 or HMPREF9608_RS11240 or WP_002516470.1 or WP_002515236.1 or HMPREF9608_RS09415 or HMPREF9608_RS00295 | -
CDP-diacylglycerol synthetase (n-C16:0) | CTP + H+ + 1,2-dihexadecanoyl-sn-glycerol 3-phosphate -> CDP-1,2-dihexadecanoylglycerol + Diphosphate | cytosol | 2.7.7.41 | WP_002516978.1 or HMPREF9608_RS02560 | -
isotetradecanoyl-1-acylglycerol-3-phosphate O-acyltransferase | 1-isotetradecanoyl-sn-glycerol 3-phosphate (12-methyl-tridecanoyl, iso-C14) + fa1coa,Iso-C14:0 CoA Isotetradecanoyl-CoA -> CoA + H+ + 1,2-diisotetradecanoyl-sn-glycerol 3-phosphate (12-methyl-tridecanoyl, iso-C14) | cytosol | 2.3.1.51 | HMPREF9608_RS00295 or HMPREF9608_RS09415 or WP_002516470.1 or WP_002515236.1 or WP_014166978.1 or HMPREF9608_RS11240 or WP_002517791.1 | -
isotetradecanoyl-phosphatidate cytidylyltransferase | CTP + H+ + 1,2-diisotetradecanoyl-sn-glycerol 3-phosphate (12-methyl-tridecanoyl, iso-C14) -> CDP-1,2-diisotetradecanoylglycerol (12-methyl-tridecanoyl, iso-C14) + Diphosphate | cytosol | 2.7.7.41 | WP_002516978.1 or HMPREF9608_RS02560 | -
isopentadecanoyl-1-acylglycerol-3-phosphate O-acyltransferase | 1-isopentadecanoyl-sn-glycerol 3-phosphate (13-methyl-tetradecanoyl, iso-C15) + fa3coa,Iso-C15:0 CoA Isopentadecanoyl-CoA -> CoA + H+ + 1,2-diisopentadecanoyl-sn-glycerol 3-phosphate (13-methyl-tetradecanoyl, iso-C15) | cytosol | 2.3.1.51 | HMPREF9608_RS11240 or WP_014166978.1 or WP_002517791.1 or HMPREF9608_RS00295 or HMPREF9608_RS09415 or WP_002516470.1 or WP_002515236.1 | -
isopentadecanoyl-phosphatidate cytidylyltransferase | CTP + H+ + 1,2-diisopentadecanoyl-sn-glycerol 3-phosphate (13-methyl-tetradecanoyl, iso-C15) -> CDP-1,2-diisopentadecanoylglycerol (13-methyl-tetradecanoyl, iso-C15) + Diphosphate | cytosol | 2.7.7.41 | WP_002516978.1 or HMPREF9608_RS02560 | -
isohexadecanoyl-1-acylglycerol-3-phosphate O-acyltransferase | 1-isohexadecanoyl-sn-glycerol 3-phosphate (14-methyl-pentadecanoyl, iso-C16) + fa6coa,Iso-C16:0 CoA Isohexadecanoyl-CoA -> CoA + H+ + 1,2-diisohexadecanoyl-sn-glycerol 3-phosphate (14-methyl-pentadecanoyl, iso-C16) | cytosol | 2.3.1.51 | WP_014166978.1 or HMPREF9608_RS11240 or WP_002517791.1 or HMPREF9608_RS00295 or HMPREF9608_RS09415 or WP_002515236.1 or WP_002516470.1 | -
isohexadecanoyl-phosphatidate cytidylyltransferase | CTP + H+ + 1,2-diisohexadecanoyl-sn-glycerol 3-phosphate (14-methyl-pentadecanoyl, iso-C16) -> CDP-1,2-diisohexadecanoylglycerol (14-methyl-pentadecanoyl, iso-C16) + Diphosphate | cytosol | 2.7.7.41 | WP_002516978.1 or HMPREF9608_RS02560 | -
anteisopentadecanoyl-1-acylglycerol-3-phosphate O-acyltransferase | 1-anteisopentadecanoyl-sn-glycerol 3-phosphate (12-methyl-tetradecanoyl, anteiso-C15) + fa4coa,Anteiso-C15:0 CoA Anteisopentadecanoyl-CoA -> CoA + H+ + 1,2-dianteisopentadecanoyl-sn-glycerol 3-phosphate (12-methyl-tetradecanoyl, anteiso-C15) | cytosol | 2.3.1.51 | HMPREF9608_RS00295 or HMPREF9608_RS09415 or WP_002516470.1 or WP_002515236.1 or HMPREF9608_RS11240 or WP_014166978.1 or WP_002517791.1 | -
anteisopentadecanoyl-phosphatidate cytidylyltransferase | CTP + H+ + 1,2-dianteisopentadecanoyl-sn-glycerol 3-phosphate (12-methyl-tetradecanoyl, anteiso-C15) -> CDP-1,2-dianteisopentadecanoylglycerol (12-methyl-tetradecanoyl, anteiso-C15) + Diphosphate | cytosol | 2.7.7.41 | HMPREF9608_RS02560 or WP_002516978.1 | -
CDP-diacylglycerol synthetase (n-C12:0) | CTP + H+ + 1,2-didodecanoyl-sn-glycerol 3-phosphate -> CDP-1,2-didodecanoylglycerol + Diphosphate | cytosol | 2.7.7.41 | HMPREF9608_RS02560 or WP_002516978.1 | -
1-tetradecanoyl-sn-glycerol 3-phosphate O-acyltransferase (n-C14:0) | 1-tetradecanoyl-sn-glycerol 3-phosphate + Myristoyl-ACP (n-C14:0ACP) -> acyl carrier protein + 1,2-ditetradecanoyl-sn-glycerol 3-phosphate | cytosol | 2.3.1.51 | HMPREF9608_RS09415 or HMPREF9608_RS00295 or WP_002516470.1 or WP_002515236.1 or HMPREF9608_RS11240 or WP_014166978.1 or WP_002517791.1 | -
1-tetradec-7-enoyl-sn-glycerol 3-phosphate O-acyltransferase (n-C14:1) | 1-tetradec-7-enoyl-sn-glycerol 3-phosphate + cis-tetradec-7-enoyl-[acyl-carrier protein] (n-C14:1) -> acyl carrier protein + 1,2-ditetradec-7-enoyl-sn-glycerol 3-phosphate | cytosol | 2.3.1.51 | WP_002517791.1 or HMPREF9608_RS11240 or WP_014166978.1 or WP_002515236.1 or WP_002516470.1 or HMPREF9608_RS09415 or HMPREF9608_RS00295 | -
CDP-diacylglycerol synthetase (n-C14:1) | CTP + H+ + 1,2-ditetradec-7-enoyl-sn-glycerol 3-phosphate -> CDP-1,2-ditetradec-7-enoylglycerol + Diphosphate | cytosol | 2.7.7.41 | HMPREF9608_RS02560 or WP_002516978.1 | -

Subsystem: Glycerophospholipid metabolism